One subsystem of SRR9205705.asm1 (Gibbons-Lab/2021_microbiome_course_data), a genome-scale metabolic model of an organism or community that the file does not name: 5 reactions and 5 genes.
The model file names no subsystems; reactions are grouped by the subsystem or pathway that their identifiers have in BiGG, VMH, KEGG or MetaCyc, so a group may be only a fragment of its pathway.

- L-Malate + NAD+ → CO2 + NADH + Pyruvate in the cytosol. Malic enzyme (NAD) (EC 1.1.1.38, 1.1.1.39), encoded by k141_73_45.
- L-Malate + NADP+ → CO2 + NADPH + Pyruvate in the cytosol. Malic enzyme (NADP) (EC 1.1.1.40), encoded by k141_73_45.
- H2O + Diphosphate → H+ + 2 Phosphate in the cytosol. Inorganic diphosphatase (EC 3.6.1.1), encoded by k141_37_46 or k141_54_63 or k141_59_63.
- H2O + Inorganic triphosphate → H+ + Phosphate + Diphosphate in the cytosol. Inorganic triphosphatase (EC 3.6.1.25), encoded by k141_54_63.
- ATP + Oxaloacetate → ADP + CO2 + Phosphoenolpyruvate in the cytosol. Phosphoenolpyruvate carboxykinase (EC 4.1.1.49), encoded by k141_62_74.

Subsystem: Anaplerotic Reactions